A KEGG organism pathway
Organism: Streptomyces noursei ATCC 11455 (Prokaryotes > Bacteria > Actinomycetota > Streptomyces)
The steps and any description are KEGG's general ones. This genome's genes are matched to them by orthology.

Genes
- SNOUR_16935: putative glycosylhydrolase [K12373; EC 3.2.1.52]
- SNOUR_25780: sugar hydrolase [K12373; EC 3.2.1.52]
- SNOUR_26445: glycoside hydrolase [K12373; EC 3.2.1.52]
- SNOUR_10485: neuraminidase [K01186; EC 3.2.1.18]
- SNOUR_11055: beta-N-acetylhexosaminidase [K01197; EC 3.2.1.35]
- SNOUR_27095: Hyaluronidase [K01197; EC 3.2.1.35]

The pathway described above: Lysosome - Streptomyces noursei ATCC 11455
KEGG pathway snr04142
Class: Cellular Processes > Transport and catabolism

Lysosomes are membrane-delimited organelles in animal cells serving as the cell's main digestive compartment to which all sorts of macromolecules are delivered for degradation. They contain more than 40 hydrolases in an acidic environment (pH of about 5). After synthesis in the ER, lysosomal enzymes are decorated with mannose-6-phosphate residues, which are recognized by mannose-6-phosphate receptors in the trans-Golgi network. They are packaged into clathrin-coated vesicles and are transported to late endosomes. Substances for digestion are acquired by the lysosomes via a series of processes including endocytosis, phagocytosis, and autophagy.
